Xenobiotics metabolism in Salmonella enterica subsp enterica serovar Agona str 58 E 08
Subsystem of AGORA2 Salmonella enterica subsp enterica serovar Agona str 58 E 08, a genome-scale metabolic model of Salmonella enterica subsp enterica serovar Agona str 58 E 08, version 2.01. It holds 45 reactions and 41 genes.

1. alcophosphamide:NAD+ oxidoreductase (APOR)
   Aldophosphamide + proton + Nicotinamide adenine dinucleotide - reduced ⇌ Alcophosphamide + Nicotinamide adenine dinucleotide  (cytosol)
   Genes: SA58_RS19590 or WP_000152567.1 or SA58_RS12420 or WP_000864936.1 or SA58_RS20500

2. 2-carboxybenzaldehyde dehydrogenase (CBZALDDH)
   Water + Nicotinamide adenine dinucleotide + o-Formylbenzoic acid ⇌ 2 proton + Nicotinamide adenine dinucleotide - reduced + Phthalate  (cytosol)
   Genes: WP_000799940.1 or WP_001289141.1 or SA58_RS15025

3. 2-Hydroxy-6-oxo-6-(2-carboxyphenyl)-hexa-2,4-dienoate hydrolase (HOHDNTH)
   2-Hydroxy-6-oxo-6-(2-carboxyphenyl)-hexa-2,4-dienoate + Water ⇌ proton + 2-Oxopent-4-enoate + Phthalate  (cytosol)
   Genes: WP_001098923.1 or SA58_RS23355

4. 2-Hydroxy-6-oxo-(2-aminophenyl)-hexa-2,4-dienoate benzoylhydrolase (HOAPHDBH)
   2-Hydroxy-6-oxo-(2-aminophenyl)-hexa-2,4-dienoate + Water ⇌ anthranilate + proton + 2-Oxopent-4-enoate  (cytosol)
   Genes: SA58_RS23355 or WP_001098923.1

5. 2-Hydroxy-6-oxo-octa-2,4-dienoate acylhydrolase (HOODAH)
   2-Hydroxy-6-oxo-octa-2,4-dienoate + Water ⇌ proton + 2-Oxopent-4-enoate + Propionate  (cytosol)
   Genes: WP_001098923.1 or SA58_RS23355

6. Cyclohexylamine:oxygen oxidoreductase (deaminating) (CHAOR)
   Cyclohexylamine + Water + O2 → Cyclohexanone + Hydrogen peroxide + Ammonium  (cytosol)
   Genes: SA58_RS16805 or WP_000989185.1

7. cyclohexane-1,2-dione acylhydrolase (decyclizing) (CHDAH)
   6-Oxohexanoate + proton ⇌ Cyclohexan-1,2-dione + Water  (cytosol)
   Genes: SA58_RS22580

8. Cyanohydrin benzaldehyde-lyase (CHNZALDL)
   Cyanohydrin ⇌ hydrogen cyanide + Ketone  (cytosol)
   Genes: WP_001186148.1

9. cis-2-Chloro-4-carboxymethylenebut-2-en-1,4-olide cis-trans-isomerase (CLCMBCT)
   cis-2-Chlorodienelactone ⇌ trans-2-Chlorodienelactone  (cytosol)
   Genes: SA58_RS22585

10. cis-3-Chloro-2-propene-1-ol:NAD+ oxidoreductase (CLPOR)
   cis-3-Chloro-2-propene-1-ol + Nicotinamide adenine dinucleotide ⇌ cis-3-Chloroallyl aldehyde + proton + Nicotinamide adenine dinucleotide - reduced  (cytosol)
   Genes: SA58_RS19590 or WP_000864936.1 or SA58_RS12420 or WP_000152567.1 or SA58_RS20500

11. Cephalosporin-C acetylhdrolase (CSPRNAH)
   Cephalosporin C + Water ⇌ Acetate + Deacetylcephalosporin C + proton  (cytosol)
   Genes: WP_000213959.1

12. 2,2-Dialkylglycine carboxylyase(amino-transferring) (DAGCL)
   2,2-Dialkylglycine + 2 proton + Pyruvate ⇌ L-alanine + Carbon dioxide + Dialkyl ketone  (cytosol)
   Genes: WP_000780210.1

13. Malonyl-CoA:3,4-dichloroaniline N-malonyltransferase (DCAMT)
   3,4-Dichloroaniline + Malonyl-CoA ⇌ N-(3,4-Dichlorophenyl)-malonamate + Coenzyme A  (cytosol)
   Genes: WP_000200329.1 or SA58_RS20425

14. Dichloromethane chloride-lyase (chloride-hydrolysing) (DCMTHCL)
   Dichloromethane + Water ⇌ 2 Hydrochloric Acid + formaldehyde  (cytosol)
   Genes: SA58_RS25890 or SA58_RS15255 or WP_000281716.1

15. formaldehyde:NAD+ oxidoreductase (mycothiol-formylating) (FALDOR)
   formaldehyde + Mycothiol + Nicotinamide adenine dinucleotide ⇌ proton + Nicotinamide adenine dinucleotide - reduced + S-Formylmycothiol  (cytosol)
   Genes: WP_001289141.1 or WP_000799940.1 or SA58_RS15025

16. 5,6-dihydro-5-fluorouracil amidohydrolase (DHFUAH)
   5,6-Dihydro-5-fluorouracil + Water ⇌ alpha-Fluoro-beta-ureidopropionic acid + proton  (cytosol)
   Genes: SA58_RS16260

17. 5-deoxy-5-fluorocytidine aminohydrolase (DOFCAH)
   5-Deoxy-5-fluorocytidine + Water + proton ⇌ 5-Deoxy-5-fluorouridine + Ammonium  (cytosol)
   Genes: SA58_RS11050

18. N-Formimino-L-aspartate iminohydrolase (FASPIH)
   Water + N-Formimino-L-aspartate ⇌ N-Formyl-L-aspartate + Ammonium  (cytosol)
   Genes: SA58_RS10975

19. ATP:5-fluorodeoxyuridine 5-phosphotransferase (FDOUPT)
   5-Fluorodeoxyuridine + ATP ⇌ 5-Fluorodeoxyuridine monophosphate + ADP  (cytosol)
   Genes: WP_001173663.1

20. fluoroacetaldehyde:L-threonine aldehydetransferase (FLAALDAT)
   Fluoroacetaldehyde + L-threonine ⇌ 4-Fluoro-L-threonine + Acetaldehyde  (cytosol)
   Genes: WP_000588965.1

21. ATP:5-fluorouridine 5-phosphotransferase (FUDNPT)
   5-Fluorouridine + ATP ⇌ 5-Fluorouridine monophosphate + ADP  (cytosol)
   Genes: WP_000806795.1 or SA58_RS07900

22. 5-fluorouridine monophosphate:diphosphate phospho-alpha-D-ribosyl-transferase (FUMNPRT)
   5-Fluorouracil + proton + 5-Phospho-alpha-D-ribose 1-diphosphate ⇌ 5-Fluorouridine monophosphate + Diphosphate  (cytosol)
   Genes: WP_000334205.1 or SA58_RS09295

23. ATP:guanidinoethyyl-methyl-phosphate phosphotransferase (GEMPPT)
   ATP + Guanidinoethyl methyl phosphate ⇌ ADP + proton + N-Phosphoguanidinoethyl methyl phosphate  (cytosol)
   Genes: SA58_RS16385 or WP_000529555.1

24. Trichloroethanol:NAD+ Oxidoreductase (HMR_7038), EC 1.1.1.1
   Chloral Hydrate + proton + Nicotinamide adenine dinucleotide - reduced → Trichloroethanol + Water + Nicotinamide adenine dinucleotide  (cytosol)
   Genes: SA58_RS20500 or SA58_RS19590 or WP_000152567.1 or SA58_RS12420 or WP_000864936.1
   KEGG R07105

25. 4-Hydroxymethylsalicylaldehyde: NAD+ Oxidoreductase (HMSALDOR)
   2-Hydroxy-4-hydroxymethyl-benzaldehyde + Water + Nicotinamide adenine dinucleotide ⇌ 4-Hydroxymethylsalicylate + 2 proton + Nicotinamide adenine dinucleotide - reduced  (cytosol)
   Genes: WP_001289141.1 or WP_000799940.1 or SA58_RS15025

26. 1-Hydroxy-2-naphthaldehyde: NAD+ Oxidoreductase (HNALDOR)
   1-Hydroxy-2-naphthaldehyde + Water + Nicotinamide adenine dinucleotide ⇌ 1-Hydroxy-2-naphthoate + 2 proton + Nicotinamide adenine dinucleotide - reduced  (cytosol)
   Genes: SA58_RS15025 or WP_001289141.1 or WP_000799940.1

27. 2-hydroxy-6-oxocyclohexane-1-carbonyl-CoA hydrolase (decyclizing) (HOCHCCOAH)
   6-Oxo-2-hydroxycyclohexane-1-carboxyl-CoA + Water ⇌ 3-Hydroxypimelyl-CoA + proton  (cytosol)
   Genes: SA58_RS22495 or WP_000425488.1

28. 6-oxocyclohex-1-ene-1-carbonyl-CoA hydrolase (decyclizing) (OCHCCOAH)
   6-Ketoxycyclohex-1-ene-1-carboxyl-CoA + 2 Water ⇌ 3-Hydroxypimelyl-CoA + proton  (cytosol)
   Genes: WP_001098923.1 or SA58_RS23355

29. 4-hydroxy-5-phenyltetrahydro-1,3-oxazin-2-one:NAD+ oxidoreductase (HPTHOOR)
   4-Hydroxy-5-phenyltetrahydro-1,3-oxazin-2-one + Nicotinamide adenine dinucleotide ⇌ 5-Phenyl-1,3-oxazinane-2,4-dione + proton + Nicotinamide adenine dinucleotide - reduced  (cytosol)
   Genes: SA58_RS20500 or SA58_RS19590 or SA58_RS12420 or WP_000864936.1 or WP_000152567.1

30. 3-Isopropylbut-3-enoyl-CoA thioesterase (IPBET)
   3-Isopropylbut-3-enoyl-CoA + Water ⇌ 3-Isopropylbut-3-enoic acid + Coenzyme A + 2 proton  (cytosol)
   Genes: SA58_RS22495 or WP_000425488.1

31. 4-Isopropenyl-2-oxy-cyclohexanecarboxyl-CoA Hydrolase (IPOCHCCOAH)
   4-Isopropenyl-2-ketocyclohexane-1-carboxyl-CoA + Water ⇌ 3-Isopropenylpimelyl-CoA + proton  (cytosol)
   Genes: WP_001098923.1 or SA58_RS23355

32. 2-Ketocyclohexane-1-carboxyl-CoA Hydrolase (KCHCCOAH)
   2-Oxocyclohexane-1-carbonyl-CoA + Water ⇌ 2 proton + Pimeloyl-CoA  (cytosol)
   Genes: SA58_RS22495 or WP_000425488.1

33. ATP:5-methyldeoxycytidine-5-phosphate phosphotransferase (MDOCPPT)
   ATP + Deoxy-5-methylcytidylate ⇌ 5-Methyldeoxycytidine diphosphate + ADP  (cytosol)
   Genes: WP_000224567.1

34. 3-Methylsalicylaldehyde: NAD+ Oxidoreductase (MSALDOR)
   Water + 2-Hydroxy-3-methylbenzaldehyde + Nicotinamide adenine dinucleotide ⇌ 3-Methylsalicylate + 2 proton + Nicotinamide adenine dinucleotide - reduced  (cytosol)
   Genes: WP_001289141.1 or WP_000799940.1 or SA58_RS15025

35. 1-Naphthaldehyde: NAD+ Oxidoreductase (NPTHALDOR)
   1-Naphthaldehyde + Water + Nicotinamide adenine dinucleotide ⇌ alpha-Naphthoic acid + 2 proton + Nicotinamide adenine dinucleotide - reduced  (cytosol)
   Genes: SA58_RS15025 or WP_001289141.1 or WP_000799940.1

36. 2-Naphthaldehyde: NAD+ Oxidoreductase (NPTHLTOR)
   2-Naphthaldehyde + Water + Nicotinamide adenine dinucleotide ⇌ beta-Naphthoic acid + 2 proton + Nicotinamide adenine dinucleotide - reduced  (cytosol)
   Genes: SA58_RS15025 or WP_001289141.1 or WP_000799940.1

37. 6-Oxo-2-hydroxy-7-(4-chlorophenyl)-3,8,8-trichloroocta-2E,4E,7E-trienoate hydrolase (OHTCOTH)
   6-Oxo-2-hydroxy-7-(4-chlorophenyl)-3,8,8-trichloroocta-2E,4E,7E- trienoate + Water ⇌ 2-(4-Chlorophenyl)-3,3-dichloropropenoate + proton + 2-Hydroxy-3-chloropenta-2,4-dienoate  (cytosol)
   Genes: SA58_RS23355 or WP_001098923.1

38. Penicillin hydrolase (PCNH)
   Water + Penicillin ⇌ proton + Penicilloic acid  (cytosol)
   Genes: SA58_RS16260

39. Penicillin G Hydrolase (PNCLNH)
   Water + Penicillin G → Benzylpenicilloic acid + proton  (cytosol)
   Genes: SA58_RS16260

40. Paraoxon Hydrolase (POXNH)
   Water + Paraoxon ⇌ 4-nitrophenolate + Diethylphosphoric acid + proton  (cytosol)
   Genes: WP_001079739.1 or SA58_RS10515

41. Parathion Hydrolase (PTHNH)
   Water + Parathion ⇌ 4-nitrophenolate + Diethylthiophosphoric acid + proton  (cytosol)
   Genes: WP_001079739.1 or SA58_RS10515

42. 2-phenyl-1,3-propanediol monocarbamate:NAD+ oxidoreductase (PPDMCOR)
   2-Phenyl-1,3-propanediol monocarbamate + Nicotinamide adenine dinucleotide ⇌ 3-Carbamoyl-2-phenylpropionaldehyde + proton + Nicotinamide adenine dinucleotide - reduced  (cytosol)
   Genes: SA58_RS20500 or WP_000152567.1 or WP_000864936.1 or SA58_RS12420 or SA58_RS19590

43. trans-3-Chloro-2-propene-1-ol:NAD+ oxidoreductase (TCLPOR)
   Nicotinamide adenine dinucleotide + trans-3-Chloro-2-propene-1-ol ⇌ proton + Nicotinamide adenine dinucleotide - reduced + trans-3-Chloroallyl aldehyde  (cytosol)
   Genes: SA58_RS12420 or WP_000864936.1 or WP_000152567.1 or SA58_RS19590 or SA58_RS20500

44. 6-thioinosine 5-monophosphate:NAD+ oxidoreductase (TIMNPOR)
   6-Thioinosine 5-monophosphate + Water + Nicotinamide adenine dinucleotide ⇌ 6-Thioxanthine 5-monophosphate + proton + Nicotinamide adenine dinucleotide - reduced  (cytosol)
   Genes: WP_000944174.1

45. ATP:viomycin O-phosphotransferase (VMCNPT)
   ATP + Viomycin ⇌ ADP + proton + O-Phosphoviomycin  (cytosol)
   Genes: WP_000002900.1 or SA58_RS24300

Genes: SA58_RS19590, WP_000152567.1, SA58_RS12420, WP_000864936.1, SA58_RS20500, WP_000799940.1, WP_001289141.1, SA58_RS15025, SA58_RS16805, WP_000989185.1, SA58_RS22580, WP_001186148.1, SA58_RS22585, WP_000213959.1, WP_000780210.1, WP_000200329.1, SA58_RS20425, SA58_RS25890, SA58_RS15255, WP_000281716.1, SA58_RS16260, SA58_RS11050, SA58_RS10975, WP_001173663.1, WP_000588965.1, WP_000806795.1, SA58_RS07900, WP_000334205.1, SA58_RS09295, SA58_RS16385, WP_000529555.1, SA58_RS23355, WP_001098923.1, SA58_RS22495, WP_000425488.1, WP_000224567.1, WP_001079739.1, SA58_RS10515, WP_000944174.1, WP_000002900.1, SA58_RS24300